One carbon pool by folate in Saccharomyces cerevisiae S288C
Subsystem of The Consensus Genome-Scale Metabolic Model of Yeast (hongzhonglu/digital_cell_course), a genome-scale metabolic model of Saccharomyces cerevisiae S288C. It holds 12 reactions and 10 genes.

1. 5,10-methylenetetrahydrofolate reductase (NADPH), EC 1.5.1.20
   5,10-methylenetetrahydrofolate + H+ + NADPH -> 5-methyltetrahydrofolate + NADP(+)  (cytoplasm)
   Genes: MET13 or MET12
   Evidence: PMID 21623372
   Note: model.S(601,63) curated (PR #222)

2. methylenetetrahydrofolate dehydrogenase (NADP), EC 1.5.1.5, 3.5.4.9, 6.3.4.3
   5,10-methylenetetrahydrofolate + NADP(+) <-> 5,10-methenyl-THF + NADPH  (cytoplasm)
   Genes: ADE3

3. methenyltetrahydrofolate cyclohydrolase, EC 1.5.1.5, 3.5.4.9, 6.3.4.3
   5,10-methenyl-THF + H2O <-> 10-formyl-THF + H+  (cytoplasm)
   Genes: ADE3

4. formate-tetrahydrofolate ligase, EC 1.5.1.5, 3.5.4.9, 6.3.4.3
   ATP + formate + THF <-> 10-formyl-THF + ADP + phosphate  (cytoplasm)
   Genes: ADE3
   Evidence: PMID 10871621, 1916088, 8852837

5. 5-formethyltetrahydrofolate cyclo-ligase, EC 6.3.3.2
   5-formyltetrahydrofolic acid + ATP -> 5,10-methenyl-THF + ADP + phosphate  (cytoplasm)
   Genes: FAU1

6. formate-tetrahydrofolate ligase, EC 1.5.1.5, 3.5.4.9, 6.3.4.3
   ATP + formate + THF <-> 10-formyl-THF + ADP + phosphate  (mitochondrion)
   Genes: MIS1
   Evidence: PMID 10871621, 1916088, 8852837

7. methenyltetrahydrifikate cyclohydrolase, EC 1.5.1.5, 3.5.4.9, 6.3.4.3
   5,10-methenyl-THF + H2O <-> 10-formyl-THF + H+  (mitochondrion)
   Genes: MIS1

8. methylenetetrahydrofolate dehydrogenase (NAD), EC 1.5.1.15
   5,10-methylenetetrahydrofolate + NAD -> 5,10-methenyl-THF + NADH  (cytoplasm)
   Genes: MTD1

9. methylenetetrahydrofolate dehydrogenase (NADP), EC 1.5.1.5, 3.5.4.9, 6.3.4.3
   5,10-methylenetetrahydrofolate + NADP(+) <-> 5,10-methenyl-THF + NADPH  (mitochondrion)
   Genes: MIS1
   Evidence: PMID 10871621, 1916088, 8852837

10. tetrahydrofolate aminomethyltransferase, EC 1.4.4.2, 1.8.1.4, 2.1.2.10
   5,10-methenyl-THF + H2O -> 5-formyltetrahydrofolic acid + H+  (mitochondrion)
   Genes: GCV3 and GCV1 and LPD1 and GCV2

11. 5-formethyltetrahydrofolate cyclo-ligase
   5-formyltetrahydrofolic acid + ATP -> 5,10-methenyl-THF + ADP + phosphate  (mitochondrion)
   Genes: FAU1

12. 5-formyltetrahydrofolate:10-formyltetrahydrofolate isomerase
   5-formyltetrahydrofolic acid + ATP + H2O -> 10-formyl-THF + ADP + H+ + phosphate  (cytoplasm)
   Genes: FAU1

Genes: MET13, MET12, FAU1, ADE3, MIS1, MTD1, GCV3, GCV1, LPD1, GCV2